One subsystem of Path2Models BMID000000140397, a genome-scale metabolic model of Edwardsiella tarda (strain EIB202): 1 reaction and 4 genes.
The model assigns no subsystems; reactions are grouped by the KEGG pathway of their KEGG reaction, so a group may be only a fragment of its pathway. Arrows are two-way because the pipeline did not curate directions.

1. Acetyl-CoA:carbon-dioxide ligase (ADP-forming), EC 6.4.1.2
   H(+) + malonyl-CoA(5-) + ADP + phosphate <-> acetyl-CoA(4-) + ATP + bicarbonate  (intracellular)
   Genes: ETAE_0753 or ETAE_2413 or ETAE_3145 or ETAE_3146

Subsystem: Aflatoxin biosynthesis